One subsystem of Path2Models BMID000000141864, a genome-scale metabolic model of Maricaulis maris (strain MCS10): 6 reactions and 5 genes.
The model assigns no subsystems; reactions are grouped by the KEGG pathway of their KEGG reaction, so a group may be only a fragment of its pathway. Arrows are two-way because the pipeline did not curate directions.

- H2O + 2-Hydroxy-2,4-pentadienoate <=> 4-hydroxy-2-oxopentanoate in the intracellular. R02601 (EC 4.2.1.-, 4.2.1.80), encoded by Mmar10_0237 or MetaCyc_GHNB_243_MONOMER or MetaCyc_GHNB_268_MONOMER.
- pyruvate + acetaldehyde <=> 4-hydroxy-2-oxopentanoate in the intracellular. 4-hydroxy-2-oxopentanoate pyruvate-lyase (acetaldehyde-forming) (EC 4.1.3.39), no gene assigned.
- H(+) + NADH(2-) + dioxygen + p-cumate <=> cis-5,6-dihydroxy-4-isopropylcyclohexa-1,3-dienecarboxylate + NAD(+) in the intracellular. R05247 (EC 1.13.11.-, 1.14.12.-), encoded by Mmar10_1520.
- H(+) + NADH(2-) + acetyl-CoA(4-) <=> CoA + acetaldehyde + NAD(+) in the intracellular. acetaldehyde:NAD+ oxidoreductase (CoA-acetylating) (EC 1.2.1.10), encoded by MetaCyc_GHNB_1668_MONOMER.
- 2-Hydroxy-cis-hex-2,4-dienoate + H2O <=> 4-hydroxy-2-oxohexanoate in the intracellular. R05297 (EC 4.2.1.132, 4.2.1.80), encoded by Mmar10_0237.
- pyruvate + propanal <=> 4-hydroxy-2-oxohexanoate in the intracellular. R05298 (EC 4.1.3.-, 4.1.3.39), no gene assigned.

Genes: Mmar10_0237, MetaCyc_GHNB_243_MONOMER, MetaCyc_GHNB_268_MONOMER, Mmar10_1520, MetaCyc_GHNB_1668_MONOMER

Subsystem: Xylene degradation